EMBL GEMs Actinomyces gerencseriae DSM 6844: Alanine and Aspartate Metabolism
Organism: Actinomyces gerencseriae DSM 6844
5 reactions and 7 genes.
The model file names no subsystems; reactions are grouped by the subsystem or pathway that their identifiers have in BiGG, VMH, KEGG or MetaCyc, so a group may be only a fragment of its pathway.

1. Alanine racemase, EC 5.1.1.1
   L-Alanine <-> D-Alanine  (cytosol)
   Genes: WP_084436273.1

2. L-alanine transaminase, EC 2.6.1.2
   2-Oxoglutarate + L-Alanine <-> L-Glutamate + Pyruvate  (cytosol)
   Genes: WP_026408223.1

3. Aspartate transaminase, EC 2.6.1.1
   2-Oxoglutarate + L-Aspartate <-> L-Glutamate + Oxaloacetate  (cytosol)
   Genes: WP_026406720.1 or WP_026407487.1 or WP_026408041.1

4. L-asparaginase, EC 3.5.1.38
   L-Asparagine + H2O -> L-Aspartate + Ammonium  (cytosol)
   Genes: WP_084436835.1

5. L-aspartase, EC 4.3.1.1
   L-Aspartate -> Fumarate + Ammonium  (cytosol)
   Genes: WP_051268732.1

Genes: WP_084436273.1, WP_026408223.1, WP_084436835.1, WP_051268732.1, WP_026406720.1, WP_026407487.1, WP_026408041.1